Transport, Outer Membrane Porin in secondary endosymbiont of Ctenarytaina eucalypti
Subsystem of EMBL GEMs secondary endosymbiont of Ctenarytaina eucalypti, a genome-scale metabolic model of secondary endosymbiont of Ctenarytaina eucalypti. It holds 23 reactions and 1 gene.
The model file names no subsystems; reactions are grouped by the subsystem or pathway that their identifiers have in BiGG, VMH, KEGG or MetaCyc, so a group may be only a fragment of its pathway.

reaction | equation | compartment | EC | gene rule | PMID
4PEPTtex: LalaDgluMdapDala (pentapeptide) transport via diffusion (extracellular to periplasm) | L-alanine-D-glutamate-meso-2,6-diaminoheptanedioate-D-alanine [extracellular space] ⇌ L-alanine-D-glutamate-meso-2,6-diaminoheptanedioate-D-alanine [periplasm] | several | - | - | -
ALAALAtex: D-alanyl-D-alanine (DalaDala) transport via diffusion (extracellular to periplasm) | D-Alanyl-D-alanine [extracellular space] ⇌ D-Alanyl-D-alanine [periplasm] | several | - | - | -
ANHGMtex: GlcNAc-anhMurNAc transport via diffusion (extracellular to periplasm) | N-Acetyl-D-glucosamine(anhydrous)N-Acetylmuramic acid [extracellular space] ⇌ N-Acetyl-D-glucosamine(anhydrous)N-Acetylmuramic acid [periplasm] | several | - | - | -
ASPtex: L-aspartate transport via diffusion (extracellular to periplasm) | L-Aspartate [extracellular space] ⇌ L-Aspartate [periplasm] | several | - | - | -
CHTBStex: Chitobiose transport via diffusion (extracellular to periplasm) | N,N'-diacetylchitobiose [extracellular space] ⇌ N,N'-diacetylchitobiose [periplasm] | several | - | - | -
CYTDtex: Cytidine transport via diffusion (extracellular to periplasm) | Cytidine [extracellular space] ⇌ Cytidine [periplasm] | several | - | - | -
DALAtex: D-Alanine transport via diffusion (extracellular to periplasm) | D-Alanine [extracellular space] ⇌ D-Alanine [periplasm] | several | - | - | -
FRUtex: D-fructose transport via diffusion (extracellular to periplasm) | D-Fructose [extracellular space] ⇌ D-Fructose [periplasm] | several | - | - | -
FUMtex: Fumarate transport via diffusion (extracellular to periplasm) | Fumarate [extracellular space] ⇌ Fumarate [periplasm] | several | - | - | -
G3PEtex: Glycero-3-phosphoethanolamine transport via diffusion (extracellular to periplasm) | Sn-Glycero-3-phosphoethanolamine [extracellular space] ⇌ Sn-Glycero-3-phosphoethanolamine [periplasm] | several | - | - | -
GLCtex: Glucose transport via diffusion (extracellular to periplasm) | D-Glucose [extracellular space] ⇌ D-Glucose [periplasm] | several | - | - | -
GLYC3Ptex: Glycerol-3-phosphate transport via diffusion (extracellular to periplasm) | Glycerol 3-phosphate [extracellular space] ⇌ Glycerol 3-phosphate [periplasm] | several | - | - | -
H2Otex: H2O transport via diffusion (extracellular to periplasm) | H2O [extracellular space] ⇌ H2O [periplasm] | several | - | WP_014888320.1 (can also be spontaneous) | -
H2Stex: H2s transport via diffusion (extracellular to periplasm) | Hydrogen sulfide [extracellular space] ⇌ Hydrogen sulfide [periplasm] | several | - | - | -
Ktex: Potassium transport via diffusion (extracellular to periplasm) | Potassium [extracellular space] ⇌ Potassium [periplasm] | several | - | - | -
LCTStex: Lactose transport via diffusion (extracellular to periplasm) | Lactose [extracellular space] ⇌ Lactose [periplasm] | several | - | - | -
LEUtex: L-leucine transport via diffusion (extracellular to periplasm) | L-Leucine [extracellular space] ⇌ L-Leucine [periplasm] | several | - | - | -
MG2tex: Magnesium (Mg+2) transport via diffusion (extracellular to periplasm) | Magnesium [extracellular space] ⇌ Magnesium [periplasm] | several | - | - | -
NH4tex: Ammonia transport via diffusion (extracellular to periplasm) | Ammonium [extracellular space] ⇌ Ammonium [periplasm] | several | - | none (spontaneous) | -
PROGLYtex: L-Prolinylglycine transport via diffusion (extracellular to periplasm) | L-Prolinylglycine [extracellular space] ⇌ L-Prolinylglycine [periplasm] | several | - | - | -
SO4tex: Sulfate transport via diffusion (extracellular to periplasm) | Sulfate [extracellular space] ⇌ Sulfate [periplasm] | several | - | - | -
TARTRDtex: D-tartrate transport via diffusion (extracellular to periplasm) | D-tartrate [extracellular space] ⇌ D-tartrate [periplasm] | several | - | - | -
TSULtex: Thiosulfate transport via diffusion (extracellular to periplasm) | Thiosulfate [extracellular space] ⇌ Thiosulfate [periplasm] | several | - | - | -